Aminosugar metabolism in Comamonas terrigena NBRC 13299
Subsystem of AGORA2 Comamonas terrigena NBRC 13299, a genome-scale metabolic model of Comamonas terrigena NBRC 13299, version 2.01. It holds 5 reactions and 4 genes.

1. Glutamine-Fructose-6-Phosphate Transaminase (GF6PTA), EC 2.6.1.16
   D-Fructose 6-phosphate + L-glutamine -> D-Glucosamine 6-phosphate + L-glutamate  (cytosol)
   Genes: CT3_RS15755

2. UDP-N-Acetylglucosamine Diphosphorylase (UAGDP), EC 2.7.7.23
   N-Acetyl-D-glucosamine 1-phosphate + proton + UTP -> Diphosphate + UDP-N-acetyl-alpha-D-glucosamine(2-)  (cytosol)
   Genes: CT3_RS15740 and CT3_RS15740

3. UDP-N-Acetylglucosamine 4-Epimerase (UAG4E), EC 5.1.3.7
   UDP-N-acetyl-alpha-D-glucosamine(2-) <-> UDP-N-acetyl-D-galactosamine(2-)  (cytosol)
   Genes: CT3_RS16575

4. UDP-N-acetylglucosamine acyltransferase (UAGAAT), EC 2.3.1.129
   (R)-3-Hydroxytetradecanoyl-[acyl-carrier protein] + UDP-N-acetyl-alpha-D-glucosamine(2-) <-> acyl carrier protein + UDP-3-O-(3-hydroxytetradecanoyl)-N-acetylglucosamine  (cytosol)

5. UDP-N-acetylglucosamine 1-carboxyvinyltransferase (EC 2.5.1.7) (UAGCVT_r)
   Phosphoenolpyruvate + UDP-N-acetyl-alpha-D-glucosamine(2-) <-> hydrogenphosphate + UDP-N-acetyl-3-O-(1-carboxyvinyl)-D-glucosamine  (cytosol)
   Genes: xdhB [CT3_RS16465]

Genes: CT3_RS15755, CT3_RS16575, xdhB, CT3_RS15740